Riboflavin metabolism - Pseudonocardia sp. EC080625-04
KEGG pathway psee00740
Organism: Pseudonocardia sp. EC080625-04 (Prokaryotes > Bacteria > Actinomycetota > Pseudonocardia)
Derived from the reference map by orthology, which does not show that the pathway is active here.
Class: Metabolism > Metabolism of cofactors and vitamins

Riboflavin biosynthesis, plants and bacteria, GTP => riboflavin/FMN/FAD (module M00125, partly present)
1. GTP => 2,5-Diamino-6-(5-phospho-D-ribosylamino)pyrimidin-4(3H)-one. GTP + 4 H2O <=> Formate + 2,5-Diamino-6-(5-phospho-D-ribosylamino)pyrimidin-4(3H)-one + 2 Orthophosphate (R00425, EC 3.5.4.25). Catalysed by 3,4-dihydroxy 2-butanone 4-phosphate synthase / GTP cyclohydrolase II: FRP1_09340.
2. 2,5-Diamino-6-(5-phospho-D-ribosylamino)pyrimidin-4(3H)-one => 5-Amino-6-(5'-phosphoribosylamino)uracil. 2,5-Diamino-6-(5-phospho-D-ribosylamino)pyrimidin-4(3H)-one + H2O <=> 5-Amino-6-(5'-phosphoribosylamino)uracil + Ammonia (R03459, EC 3.5.4.26). Catalysed by diaminohydroxyphosphoribosylaminopyrimidine deaminase / 5-amino-6-(5-phosphoribosylamino)uracil reductase: FRP1_09330.
3. 5-Amino-6-(5'-phosphoribosylamino)uracil => 5-Amino-6-(5'-phospho-D-ribitylamino)uracil. 5-Amino-6-(5'-phospho-D-ribitylamino)uracil + NADP+ <=> 5-Amino-6-(5'-phosphoribosylamino)uracil + NADPH + H+ (R03458, EC 1.1.1.193). Catalysed by diaminohydroxyphosphoribosylaminopyrimidine deaminase / 5-amino-6-(5-phosphoribosylamino)uracil reductase: FRP1_09330.
4. 5-Amino-6-(5'-phospho-D-ribitylamino)uracil => 5-Amino-6-(1-D-ribitylamino)uracil. Reaction R07280. No gene is listed for this step.
5. New starting compound: D-Ribulose 5-phosphate => L-3,4-Dihydroxybutan-2-one 4-phosphate. D-Ribulose 5-phosphate <=> L-3,4-Dihydroxybutan-2-one 4-phosphate + Formate (R07281, EC 4.1.99.12). Catalysed by 3,4-dihydroxy 2-butanone 4-phosphate synthase / GTP cyclohydrolase II: FRP1_09340.
6. 5-Amino-6-(1-D-ribitylamino)uracil + L-3,4-Dihydroxybutan-2-one 4-phosphate => 6,7-Dimethyl-8-(D-ribityl)lumazine. 5-Amino-6-(1-D-ribitylamino)uracil + L-3,4-Dihydroxybutan-2-one 4-phosphate <=> 6,7-Dimethyl-8-(D-ribityl)lumazine + 2 H2O + Orthophosphate (R04457, EC 2.5.1.78). Catalysed by 6,7-dimethyl-8-ribityllumazine synthase: FRP1_09345.
7. 6,7-Dimethyl-8-(D-ribityl)lumazine => Riboflavin. 2 6,7-Dimethyl-8-(D-ribityl)lumazine <=> Riboflavin + 5-Amino-6-(1-D-ribitylamino)uracil (R00066, EC 2.5.1.9). Catalysed by riboflavin synthase: FRP1_09335.
8. Riboflavin => FMN. ATP + Riboflavin <=> ADP + FMN (R00549, EC 2.7.1.26). Catalysed by riboflavin kinase / FMN adenylyltransferase: FRP1_18375.
9. FMN => FAD. ATP + FMN <=> Diphosphate + FAD (R00161, EC 2.7.7.2). Catalysed by riboflavin kinase / FMN adenylyltransferase: FRP1_18375.

Further reactions
  FMN => Reduced FMN. Reduced FMN + NADP+ <=> FMN + NADPH + H+ (R05706, EC 1.5.1.38). Catalysed by FMN reductase: FRP1_14685, FRP1_07480, FRP1_00615.
